Cardiolipin Biosynthesis CL(14:0/22:5(4Z,7Z,10Z,13Z,16Z)/14:0/16:1(9Z)) (SMP0221050)

Organism: Homo sapiens
Category: Metabolite Pathway / Metabolic

Description
Cardiolipin (CL) is an important component of the inner mitochondrial membrane where it constitutes about 20% of the total lipid composition. It is essential for the optimal function of numerous enzymes that are involved in mitochondrial energy metabolism (Wikipedia). Cardiolipin biosynthesis occurs mainly in the mitochondria, but there also exists an alternative synthesis route for CDP-diacylglycerol that takes place in the endoplasmic reticulum. This second route may supplement this pathway. All membrane-localized enzymes are coloured dark green in the image. First, dihydroxyacetone phosphate (or glycerone phosphate) from glycolysis is used by the cytosolic enzyme glycerol-3-phosphate dehydrogenase [NAD(+)] to synthesize sn-glycerol 3-phosphate. Second, the mitochondrial outer membrane enzyme glycerol-3-phosphate acyltransferase esterifies an acyl-group to the sn-1 position of sn-glycerol 3-phosphate to form 1-acyl-sn-glycerol 3-phosphate (lysophosphatidic acid or LPA). Third, the enzyme 1-acyl-sn-glycerol-3-phosphate acyltransferase converts LPA into phosphatidic acid (PA or 1,2-diacyl-sn-glycerol 3-phosphate) by esterifying an acyl-group to the sn-2 position of the glycerol backbone. PA is then transferred to the inner mitochondrial membrane to continue cardiolipin synthesis. Fourth, magnesium-dependent phosphatidate cytidylyltransferase catalyzes the conversion of PA into CDP-diacylglycerol. Fifth, CDP-diacylglycerol--glycerol-3-phosphate 3-phosphatidyltransferase synthesizes phosphatidylglycerophosphate (PGP). Sixth, phosphatidylglycerophosphatase and protein-tyrosine phosphatase dephosphorylates PGP to form phosphatidylglycerol (PG). Last, cardiolipin synthase catalyzes the synthesis of cardiolipin by transferring a phosphatidyl group from a second CDP-diacylglycerol to PG. It requires a divalent metal cation cofactor.

Reactions among these elements
1. Dihydroxyacetone phosphate + NADH => Glycerol 3-phosphate + NAD; catalyst: Glycerol-3-phosphate dehydrogenase [NAD(+)], cytoplasmic (GPD1)
2. CDP-DG(14:0/18:1(9Z)) + Glycerol 3-phosphate => PGP(14:0/18:1(9Z)) + Cytidine monophosphate; catalyst: CDP-diacylglycerol--glycerol-3-phosphate 3-phosphatidyltransferase, mitochondrial
3. Tetradecanoyl-CoA  + Glycerol 3-phosphate => Coenzyme A + LysoPA(14:0/0:0); catalyst: Glycerol-3-phosphate acyltransferase (GPAM), glycerol-3-phosphate acyltransferase
4. LysoPA(14:0/0:0) + Oleoyl-CoA => Coenzyme A + PA(14:0/18:1(9Z)); catalyst: 1-Acyl-sn-glycerol-3-phosphate acyltransferase epsilon

Proteins
Glycerol-3-phosphate dehydrogenase [NAD(+)], cytoplasmic (GPD1, P21695); 1-Acyl-sn-glycerol-3-phosphate acyltransferase epsilon (AGPAT5, Q9NUQ2); Phosphatidate cytidylyltransferase 2 (CDS2, O95674); CDP-diacylglycerol--glycerol-3-phosphate 3-phosphatidyltransferase, mitochondrial (PGS1, Q32NB8); Phosphatidylglycerophosphatase and protein-tyrosine phosphatase 1 (PTPMT1, Q8WUK0); Cardiolipin synthase (CRLS1, Q9UJA2); Glycerol-3-phosphate acyltransferase

Genes in the diagram
GPAM

Metabolites
CDP-DG(14:0/18:1(9Z)); Coenzyme A; Cytidine monophosphate; Cytidine triphosphate; Dihydroxyacetone phosphate; Glycerol 3-phosphate; Hydrogen Ion; LysoPA(14:0/0:0); NAD; NADH; Oleoyl-CoA; PA(14:0/18:1(9Z)); PG(16:0/16:0); PGP(14:0/18:1(9Z)); Phosphate; Pyrophosphate; Tetradecanoyl-CoA ; Water

References
PMID 16678169, PMID 21173190, PMID 22409430, PMID 16460752, PMID 24549054, PMID 7772607, PMID 14702039, PMID 17974005